One subsystem of AGORA2 Escherichia coli DEC5A, a genome-scale metabolic model of Escherichia coli DEC5A, version 2.01: 1144 reactions (part 3 of 6).

reaction | equation | compartment | EC | gene rule | PMID
Glucuronate transport in via proton symport cerivastatin-M1-glucuronide, periplasmatic | cerivastatin-M1-glucuronide [periplasm] + H+ [periplasm] → cerivastatin-M1-glucuronide [cytosol] + H+ [cytosol] | several | - | - | -
cerivastatin-M23-glucuronide diffusion extracellular to periplasm | cerivastatin-M23-glucuronide [extracellular space] ⇌ cerivastatin-M23-glucuronide [periplasm] | several | - | - | -
Glucuronate transport in via proton symport cerivastatin-M23-glucuronide, periplasmatic | cerivastatin-M23-glucuronide [periplasm] + H+ [periplasm] → cerivastatin-M23-glucuronide [cytosol] + H+ [cytosol] | several | - | - | -
Cyanate diffusion extracellular to periplasm | Cyanate [extracellular space] ⇌ Cyanate [periplasm] | several | - | - | -
Cyanate transport via proton symport, periplasmatic | Cyanate [periplasm] + H+ [periplasm] → Cyanate [cytosol] + H+ [cytosol] | several | - | - | -
Cytidine diffusion extracellular to periplasm | Cytidine [extracellular space] ⇌ Cytidine [periplasm] | several | - | - | -
cytidine transport in via proton symport, periplasmatic | Cytidine [periplasm] + H+ [periplasm] → Cytidine [cytosol] + H+ [cytosol] | several | - | - | -
Cytidine Transport in via Sodium Symport, periplasmatic | Cytidine [periplasm] + Sodium [periplasm] → Cytidine [cytosol] + Sodium [cytosol] | several | - | - | -
Clonazepam diffusion extracellular to periplasm | Clonazepam [extracellular space] ⇌ Clonazepam [periplasm] | several | - | - | -
Deaminated Amiodarone Glucuronide (M14) diffusion extracellular to periplasm | Deaminated Amiodarone Glucuronide (M14) [extracellular space] ⇌ Deaminated Amiodarone Glucuronide (M14) [periplasm] | several | - | - | -
Glucuronate transport in via proton symport Deaminated Amiodarone Glucuronide (M14), periplasmatic | Deaminated Amiodarone Glucuronide (M14) [periplasm] + H+ [periplasm] → Deaminated Amiodarone Glucuronide (M14) [cytosol] + H+ [cytosol] | several | - | - | -
beta-glucuronidase reaction product export Deaminated Amiodarone (M5), periplasmatic | Deaminated Amiodarone (M5) [cytosol] → Deaminated Amiodarone (M5) [periplasm] | several | - | - | -
Deaminated Amiodarone (M5) diffusion extracellular to periplasm | Deaminated Amiodarone (M5) [extracellular space] ⇌ Deaminated Amiodarone (M5) [periplasm] | several | - | - | -
2-deoxyadenosine diffusion extracellular to periplasm | 2-deoxyadenosine [extracellular space] ⇌ 2-deoxyadenosine [periplasm] | several | - | - | -
deoxyadenosine transport in via proton symport reversible, periplasmatic | 2-deoxyadenosine [periplasm] + H+ [periplasm] ⇌ 2-deoxyadenosine [cytosol] + H+ [cytosol] | several | - | - | -
Diclofenac Acyl Glucuronide diffusion extracellular to periplasm | Diclofenac Acyl Glucuronide [extracellular space] ⇌ Diclofenac Acyl Glucuronide [periplasm] | several | - | - | -
Glucuronate transport in via proton symport Diclofenac Acyl Glucuronide, periplasmatic | Diclofenac Acyl Glucuronide [periplasm] + H+ [periplasm] → Diclofenac Acyl Glucuronide [cytosol] + H+ [cytosol] | several | - | - | -
beta-glucuronidase reaction product export Diclofenac, periplasmatic | Diclofenac [cytosol] → Diclofenac [periplasm] | several | - | - | -
Diclofenac diffusion extracellular to periplasm | Diclofenac [extracellular space] ⇌ Diclofenac [periplasm] | several | - | - | -
deoxycholic acid diffusion extracellular to periplasm | deoxycholic acid [extracellular space] ⇌ deoxycholic acid [periplasm] | several | - | - | -
Deoxycytidine diffusion extracellular to periplasm | Deoxycytidine [extracellular space] ⇌ Deoxycytidine [periplasm] | several | - | - | -
deoxycytidine transport in via proton symport reversible, periplasmatic | Deoxycytidine [periplasm] + H+ [periplasm] ⇌ Deoxycytidine [cytosol] + H+ [cytosol] | several | - | - | -
Di-N-Desethylamiodarone Glucuronide Conjugate (DDEA_Glc)  diffusion extracellular to periplasm | Di-N-Desethylamiodarone Glucuronide Conjugate (DDEA_Glc) [extracellular space] ⇌ Di-N-Desethylamiodarone Glucuronide Conjugate (DDEA_Glc) [periplasm] | several | - | - | -
Glucuronate transport in via proton symport Di-N-Desethylamiodarone Glucuronide Conjugate (DDEA_Glc), periplasmatic | Di-N-Desethylamiodarone Glucuronide Conjugate (DDEA_Glc) [periplasm] + H+ [periplasm] → Di-N-Desethylamiodarone Glucuronide Conjugate (DDEA_Glc) [cytosol] + H+ [cytosol] | several | - | - | -
beta-glucuronidase reaction product export Di-N-Desethylamiodarone (DDEA), periplasmatic | Di-N-Desethylamiodarone (DDEA) [cytosol] → Di-N-Desethylamiodarone (DDEA) [periplasm] | several | - | - | -
Di-N-Desethylamiodarone (DDEA)  diffusion extracellular to periplasm | Di-N-Desethylamiodarone (DDEA) [extracellular space] ⇌ Di-N-Desethylamiodarone (DDEA) [periplasm] | several | - | - | -
Desmethylastemozole Glucuronide diffusion extracellular to periplasm | Desmethylastemozole Glucuronide [extracellular space] ⇌ Desmethylastemozole Glucuronide [periplasm] | several | - | - | -
Glucuronate transport in via proton symport Desmethylastemozole Glucuronide, periplasmatic | Desmethylastemozole Glucuronide [periplasm] + H+ [periplasm] → Desmethylastemozole Glucuronide [cytosol] + H+ [cytosol] | several | - | - | -
beta-glucuronidase reaction product export Desmethylastemizole, periplasmatic | Desmethylastemizole [cytosol] → Desmethylastemizole [periplasm] | several | - | - | -
Desmethylastemizole diffusion extracellular to periplasm | Desmethylastemizole [extracellular space] ⇌ Desmethylastemizole [periplasm] | several | - | - | -
Gemcitabine diffusion extracellular to periplasm | Gemcitabine [extracellular space] ⇌ Gemcitabine [periplasm] | several | - | - | -
Cytidine Deaminase (Gemcitabine), periplasmatic | Gemcitabine + H2O + H+ → 2,2-Difluorodeoxyuridine + Ammonium | periplasm | - | - | -
2,2-Difluorodeoxyuridine diffusion extracellular to periplasm | 2,2-Difluorodeoxyuridine [extracellular space] ⇌ 2,2-Difluorodeoxyuridine [periplasm] | several | - | - | -
glycochenodeoxycholate diffusion extracellular to periplasm | glycochenodeoxycholate [extracellular space] ⇌ glycochenodeoxycholate [periplasm] | several | - | - | -
Deoxyguanosine diffusion extracellular to periplasm | Deoxyguanosine [extracellular space] ⇌ Deoxyguanosine [periplasm] | several | - | - | -
deoxyguanosine transport in via proton symport, periplasmatic | Deoxyguanosine [periplasm] + H+ [periplasm] → Deoxyguanosine [cytosol] + H+ [cytosol] | several | - | - | -
2,3-dihydroxicinnamic acid diffusion extracellular to periplasm | 2,3-dihydroxicinnamic acid [extracellular space] ⇌ 2,3-dihydroxicinnamic acid [periplasm] | several | - | - | -
2,3-dihydroxicinnamic acid transport in via proton symport reversible, periplasmatic | 2,3-dihydroxicinnamic acid [periplasm] + H+ [periplasm] ⇌ 2,3-dihydroxicinnamic acid [cytosol] + H+ [cytosol] | several | - | - | -
3-(2,3-Dihydroxyphenyl)propanoate diffusion extracellular to periplasm | 3-(2,3-Dihydroxyphenyl)propanoate [extracellular space] ⇌ 3-(2,3-Dihydroxyphenyl)propanoate [periplasm] | several | - | - | -
3-(2,3-Dihydroxyphenyl)propanoate transport in via proton symport reversible, periplasmatic | 3-(2,3-Dihydroxyphenyl)propanoate [periplasm] + H+ [periplasm] ⇌ 3-(2,3-Dihydroxyphenyl)propanoate [cytosol] + H+ [cytosol] | several | - | - | -
Digoxin 16-Glucuronide diffusion extracellular to periplasm | Digoxin 16-Glucuronide [extracellular space] ⇌ Digoxin 16-Glucuronide [periplasm] | several | - | - | -
Glucuronate transport in via proton symport Digoxin 16-Glucuronide, periplasmatic | Digoxin 16-Glucuronide [periplasm] + H+ [periplasm] → Digoxin 16-Glucuronide [cytosol] + H+ [cytosol] | several | - | - | -
beta-glucuronidase reaction product export Digoxin, periplasmatic | Digoxin [cytosol] → Digoxin [periplasm] | several | - | - | -
Digoxin diffusion extracellular to periplasm | Digoxin [extracellular space] ⇌ Digoxin [periplasm] | several | - | - | -
Deoxyinosine diffusion extracellular to periplasm | Deoxyinosine [extracellular space] ⇌ Deoxyinosine [periplasm] | several | - | - | -
deoxyinosine transport in via proton symport, periplasmatic | Deoxyinosine [periplasm] + H+ [periplasm] → Deoxyinosine [cytosol] + H+ [cytosol] | several | - | - | -
Deleobuvir Glucuronide diffusion extracellular to periplasm | Deleobuvir Glucuronide [extracellular space] ⇌ Deleobuvir Glucuronide [periplasm] | several | - | - | -
Glucuronate transport in via proton symport Deleobuvir Glucuronide, periplasmatic | Deleobuvir Glucuronide [periplasm] + H+ [periplasm] → Deleobuvir Glucuronide [cytosol] + H+ [cytosol] | several | - | - | -
beta-glucuronidase reaction product export Deleobuvir, periplasmatic | Deleobuvir [cytosol] → Deleobuvir [periplasm] | several | - | - | -
Deleobuvir diffusion extracellular to periplasm | Deleobuvir [extracellular space] ⇌ Deleobuvir [periplasm] | several | - | - | -
Dimethylamine diffusion extracellular to periplasm | Dimethylamine [extracellular space] ⇌ Dimethylamine [periplasm] | several | - | - | -
Dimethylamine transport via proton symport, reversible, periplasmatic | Dimethylamine [periplasm] + H+ [periplasm] ⇌ Dimethylamine [cytosol] + H+ [cytosol] | several | - | - | -
Dimethyl sulfoxide diffusion extracellular to periplasm | Dimethyl sulfoxide [extracellular space] ⇌ Dimethyl sulfoxide [periplasm] | several | - | - | -
Dimethyl sulfide diffusion extracellular to periplasm | Dimethyl sulfide [extracellular space] ⇌ Dimethyl sulfide [periplasm] | several | - | - | -
beta-glucuronidase reaction product export 5-O-Desmethyl Donepezil, periplasmatic | 5-O-Desmethyl Donepezil [cytosol] → 5-O-Desmethyl Donepezil [periplasm] | several | - | - | -
5-O-Desmethyl Donepezil diffusion extracellular to periplasm | 5-O-Desmethyl Donepezil [extracellular space] ⇌ 5-O-Desmethyl Donepezil [periplasm] | several | - | - | -
beta-glucuronidase reaction product export 6-O-Desmethyldonepezil, periplasmatic | 6-O-Desmethyldonepezil [cytosol] → 6-O-Desmethyldonepezil [periplasm] | several | - | - | -
6-O-Desmethyldonepezil diffusion extracellular to periplasm | 6-O-Desmethyldonepezil [extracellular space] ⇌ 6-O-Desmethyldonepezil [periplasm] | several | - | - | -
Donepezil Metabolite M11 diffusion extracellular to periplasm | Donepezil Metabolite M11 [extracellular space] ⇌ Donepezil Metabolite M11 [periplasm] | several | - | - | -
Glucuronate transport in via proton symport Donepezil Metabolite M11, periplasmatic | Donepezil Metabolite M11 [periplasm] + H+ [periplasm] → Donepezil Metabolite M11 [cytosol] + H+ [cytosol] | several | - | - | -
Donepezil Metabolite M12 diffusion extracellular to periplasm | Donepezil Metabolite M12 [extracellular space] ⇌ Donepezil Metabolite M12 [periplasm] | several | - | - | -
Glucuronate transport in via proton symport Donepezil Metabolite M12, periplasmatic | Donepezil Metabolite M12 [periplasm] + H+ [periplasm] → Donepezil Metabolite M12 [cytosol] + H+ [cytosol] | several | - | - | -
Donepezil Metabolite M13 diffusion extracellular to periplasm | Donepezil Metabolite M13 [extracellular space] ⇌ Donepezil Metabolite M13 [periplasm] | several | - | - | -
Glucuronate transport in via proton symport Donepezil Metabolite M13, periplasmatic | Donepezil Metabolite M13 [periplasm] + H+ [periplasm] → Donepezil Metabolite M13 [cytosol] + H+ [cytosol] | several | - | - | -
Donepezil Metabolite M14 diffusion extracellular to periplasm | Donepezil Metabolite M14 [extracellular space] ⇌ Donepezil Metabolite M14 [periplasm] | several | - | - | -
Glucuronate transport in via proton symport Donepezil Metabolite M14, periplasmatic | Donepezil Metabolite M14 [periplasm] + H+ [periplasm] → Donepezil Metabolite M14 [cytosol] + H+ [cytosol] | several | - | - | -
beta-glucuronidase reaction product export Donepezil Metabolite M9, periplasmatic | Donepezil Metabolite M9 [cytosol] → Donepezil Metabolite M9 [periplasm] | several | - | - | -
Donepezil Metabolite M9 diffusion extracellular to periplasm | Donepezil Metabolite M9 [extracellular space] ⇌ Donepezil Metabolite M9 [periplasm] | several | - | - | -
Etravarine Dihydroxylated Glucuronide diffusion extracellular to periplasm | Etravarine Dihydroxylated Glucuronide [extracellular space] ⇌ Etravarine Dihydroxylated Glucuronide [periplasm] | several | - | - | -
Glucuronate transport in via proton symport Etravarine Dihydroxylated Glucuronide, periplasmatic | Etravarine Dihydroxylated Glucuronide [periplasm] + H+ [periplasm] → Etravarine Dihydroxylated Glucuronide [cytosol] + H+ [cytosol] | several | - | - | -
beta-glucuronidase reaction product export Etravarine Dihydroxylated (M4  M5  M6), periplasmatic | Etravarine Dihydroxylated (M4, M5, M6) [cytosol] → Etravarine Dihydroxylated (M4, M5, M6) [periplasm] | several | - | - | -
Etravarine Dihydroxylated (M4, M5, M6) diffusion extracellular to periplasm | Etravarine Dihydroxylated (M4, M5, M6) [extracellular space] ⇌ Etravarine Dihydroxylated (M4, M5, M6) [periplasm] | several | - | - | -
Dihydroxyvoriconazole Glucuronide diffusion extracellular to periplasm | Dihydroxyvoriconazole Glucuronide [extracellular space] ⇌ Dihydroxyvoriconazole Glucuronide [periplasm] | several | - | - | -
Glucuronate transport in via proton symport Dihydroxyvoriconazole Glucuronide, periplasmatic | Dihydroxyvoriconazole Glucuronide [periplasm] + H+ [periplasm] → Dihydroxyvoriconazole Glucuronide [cytosol] + H+ [cytosol] | several | - | - | -
beta-glucuronidase reaction product export Dihydroxyvoriconazole, periplasmatic | Dihydroxyvoriconazole [cytosol] → Dihydroxyvoriconazole [periplasm] | several | - | - | -
Dihydroxyvoriconazole diffusion extracellular to periplasm | Dihydroxyvoriconazole [extracellular space] ⇌ Dihydroxyvoriconazole [periplasm] | several | - | - | -
2-deoxy-D-ribose diffusion extracellular to periplasm | 2-deoxy-D-ribose [extracellular space] ⇌ 2-deoxy-D-ribose [periplasm] | several | - | - | -
Deoxyribose transport via ABC system, periplasmatic | ATP [cytosol] + 2-deoxy-D-ribose [periplasm] + H2O [cytosol] → ADP [cytosol] + 2-deoxy-D-ribose [cytosol] + H+ [cytosol] + phosphate [cytosol] | several | - | - | -
Deoxyuridine diffusion extracellular to periplasm | Deoxyuridine [extracellular space] ⇌ Deoxyuridine [periplasm] | several | - | - | -
deoxyuridine transport in via proton symport, periplasmatic | Deoxyuridine [periplasm] + H+ [periplasm] → Deoxyuridine [cytosol] + H+ [cytosol] | several | - | - | -
Dextrorphan O-Glucuronide diffusion extracellular to periplasm | Dextrorphan O-Glucuronide [extracellular space] ⇌ Dextrorphan O-Glucuronide [periplasm] | several | - | - | -
Glucuronate transport in via proton symport Dextrorphan O-Glucuronide, periplasmatic | Dextrorphan O-Glucuronide [periplasm] + H+ [periplasm] → Dextrorphan O-Glucuronide [cytosol] + H+ [cytosol] | several | - | - | -
beta-glucuronidase reaction product export Dextrorphan, periplasmatic | Dextrorphan [cytosol] → Dextrorphan [periplasm] | several | - | - | -
Dextrorphan diffusion extracellular to periplasm | Dextrorphan [extracellular space] ⇌ Dextrorphan [periplasm] | several | - | - | -
Efavirenz Glucuronide diffusion extracellular to periplasm | Efavirenz Glucuronide [extracellular space] ⇌ Efavirenz Glucuronide [periplasm] | several | - | - | -
Glucuronate transport in via proton symport Efavirenz Glucuronide, periplasmatic | Efavirenz Glucuronide [periplasm] + H+ [periplasm] → Efavirenz Glucuronide [cytosol] + H+ [cytosol] | several | - | - | -
beta-glucuronidase reaction product export Efavirenz, periplasmatic | Efavirenz [cytosol] → Efavirenz [periplasm] | several | - | - | -
Efavirenz diffusion extracellular to periplasm | Efavirenz [extracellular space] ⇌ Efavirenz [periplasm] | several | - | - | -
Eltrombopag Glucuronide (M2) diffusion extracellular to periplasm | Eltrombopag Glucuronide (M2) [extracellular space] ⇌ Eltrombopag Glucuronide (M2) [periplasm] | several | - | - | -
Glucuronate transport in via proton symport Eltrombopag Glucuronide (M2), periplasmatic | Eltrombopag Glucuronide (M2) [periplasm] + H+ [periplasm] → Eltrombopag Glucuronide (M2) [cytosol] + H+ [cytosol] | several | - | - | -
Eltrombopag M3 (Glucuronide Conjugate) diffusion extracellular to periplasm | Eltrombopag M3 (Glucuronide Conjugate) [extracellular space] ⇌ Eltrombopag M3 (Glucuronide Conjugate) [periplasm] | several | - | - | -
Glucuronate transport in via proton symport Eltrombopag M3 (Glucuronide Conjugate), periplasmatic | Eltrombopag M3 (Glucuronide Conjugate) [periplasm] + H+ [periplasm] → Eltrombopag M3 (Glucuronide Conjugate) [cytosol] + H+ [cytosol] | several | - | - | -
Eltrombopag M4 (Glucuronide Conjugate) diffusion extracellular to periplasm | Eltrombopag M4 (Glucuronide Conjugate) [extracellular space] ⇌ Eltrombopag M4 (Glucuronide Conjugate) [periplasm] | several | - | - | -
Glucuronate transport in via proton symport Eltrombopag M4 (Glucuronide Conjugate), periplasmatic | Eltrombopag M4 (Glucuronide Conjugate) [periplasm] + H+ [periplasm] → Eltrombopag M4 (Glucuronide Conjugate) [cytosol] + H+ [cytosol] | several | - | - | -
beta-glucuronidase reaction product export Eltrombopag, periplasmatic | Eltrombopag [cytosol] → Eltrombopag [periplasm] | several | - | - | -
Eltrombopag diffusion extracellular to periplasm | Eltrombopag [extracellular space] ⇌ Eltrombopag [periplasm] | several | - | - | -
17beta-estradiol 3-glucosiduronic acid diffusion extracellular to periplasm | 17beta-estradiol 3-glucosiduronic acid [extracellular space] ⇌ 17beta-estradiol 3-glucosiduronic acid [periplasm] | several | - | - | -
Glucuronate transport in via proton symport estradiol-17-glucuronide, periplasmatic | 17beta-estradiol 3-glucosiduronic acid [periplasm] + H+ [periplasm] → 17beta-estradiol 3-glucosiduronic acid [cytosol] + H+ [cytosol] | several | - | - | -
beta-glucuronidase reaction product export estradiol, periplasmatic | Estradiol c [cytosol] → Estradiol c [periplasm] | several | - | - | -
estradiol diffusion extracellular to periplasm | Estradiol c [extracellular space] ⇌ Estradiol c [periplasm] | several | - | - | -
16-Glucuronide-estriol diffusion extracellular to periplasm | 16-Glucuronide-estriol [extracellular space] ⇌ 16-Glucuronide-estriol [periplasm] | several | - | - | -
Glucuronate transport in via proton symport estriol-16-glucuronide, periplasmatic | 16-Glucuronide-estriol [periplasm] + H+ [periplasm] → 16-Glucuronide-estriol [cytosol] + H+ [cytosol] | several | - | - | -
beta-glucuronidase reaction product export estriol, periplasmatic | Estriol c [cytosol] → Estriol c [periplasm] | several | - | - | -
estriol diffusion extracellular to periplasm | Estriol c [extracellular space] ⇌ Estriol c [periplasm] | several | - | - | -
estrone 3-glucosiduronic acid diffusion extracellular to periplasm | estrone 3-glucosiduronic acid [extracellular space] ⇌ estrone 3-glucosiduronic acid [periplasm] | several | - | - | -
Glucuronate transport in via proton symport Estrone-3-glucuronide, periplasmatic | estrone 3-glucosiduronic acid [periplasm] + H+ [periplasm] → estrone 3-glucosiduronic acid [cytosol] + H+ [cytosol] | several | - | - | -
estrone diffusion extracellular to periplasm | Estrone cytosol [extracellular space] ⇌ Estrone cytosol [periplasm] | several | - | - | -
beta-glucuronidase reaction product export estrone, periplasmatic | Estrone cytosol [cytosol] → Estrone cytosol [periplasm] | several | - | - | -
etha[c] diffusion extracellular to periplasm | Ethanolamine [extracellular space] ⇌ Ethanolamine [periplasm] | several | - | - | -
Ethanolamine transport in via proton symport, periplasmatic | Ethanolamine [periplasm] + H+ [periplasm] → Ethanolamine [cytosol] + H+ [cytosol] | several | - | - | -
ethanesulfonate diffusion extracellular to periplasm | ethanesulfonate [extracellular space] ⇌ ethanesulfonate [periplasm] | several | - | - | -
ethanesulfonate transport via ABC system, periplasmatic | ATP [cytosol] + ethanesulfonate [periplasm] + H2O [cytosol] → ADP [cytosol] + ethanesulfonate [cytosol] + H+ [cytosol] + phosphate [cytosol] | several | - | - | -
ethanol diffusion extracellular to periplasm | Ethanol [extracellular space] ⇌ Ethanol [periplasm] | several | - | - | -
ethanol reversible transport via proton symport, periplasmatic | Ethanol [periplasm] + H+ [periplasm] ⇌ Ethanol [cytosol] + H+ [cytosol] | several | - | - | -
Ezetimibe Glucuronide diffusion extracellular to periplasm | Ezetimibe Glucuronide [extracellular space] ⇌ Ezetimibe Glucuronide [periplasm] | several | - | - | -
Glucuronate transport in via proton symport Ezetimibe Glucuronide, periplasmatic | Ezetimibe Glucuronide [periplasm] + H+ [periplasm] → Ezetimibe Glucuronide [cytosol] + H+ [cytosol] | several | - | - | -
beta-glucuronidase reaction product export Ezetimibe, periplasmatic | Ezetimibe [cytosol] → Ezetimibe [periplasm] | several | - | - | -
Ezetimibe diffusion extracellular to periplasm | Ezetimibe [extracellular space] ⇌ Ezetimibe [periplasm] | several | - | - | -
formaldehyde diffusion extracellular to periplasm | formaldehyde [extracellular space] ⇌ formaldehyde [periplasm] | several | - | - | -
Free Diffusion, periplasmatic | formaldehyde [periplasm] ⇌ formaldehyde [cytosol] | several | - | - | -
5-Fluorocytosine diffusion extracellular to periplasm | 5-Fluorocytosine [extracellular space] ⇌ 5-Fluorocytosine [periplasm] | several | - | - | -
5-fluorocytosine transport via Faciliated Diffusion, periplasmatic | 5-Fluorocytosine [periplasm] ⇌ 5-Fluorocytosine [cytosol] | several | - | - | -
Fe2+ diffusion extracellular to periplasm | Fe2+ [extracellular space] ⇌ Fe2+ [periplasm] | several | - | - | -
iron (II) transport via ABC system, periplasmatic | ATP [cytosol] + Fe2+ [periplasm] + H2O [cytosol] → ADP [cytosol] + Fe2+ [cytosol] + H+ [cytosol] + phosphate [cytosol] | several | - | - | -
Fe3+ diffusion extracellular to periplasm | Fe3+ [extracellular space] ⇌ Fe3+ [periplasm] | several | - | - | -
iron (III) transport via ABC system, periplasmatic | ATP [cytosol] + Fe3+ [periplasm] + H2O [cytosol] → ADP [cytosol] + Fe3+ [cytosol] + H+ [cytosol] + phosphate [cytosol] | several | 3.6.3.30 | - | -
iron III transport, periplasmatic | Fe3+ [periplasm] → Fe3+ [cytosol] | several | - | - | -
Ferrichrome diffusion extracellular to periplasm | Ferrichrome [extracellular space] ⇌ Ferrichrome [periplasm] | several | - | - | -
Ferrichrome transport via ABC module, periplasmatic | ATP [cytosol] + Ferrichrome [periplasm] + H2O [cytosol] → ADP [cytosol] + Ferrichrome [cytosol] + H+ [cytosol] + phosphate [cytosol] | several | 3.6.3.34 | - | -
Folate secretion, periplasmatic | Folate [cytosol] → Folate [periplasm] | several | - | - | -
Folate diffusion extracellular to periplasm | Folate [extracellular space] ⇌ Folate [periplasm] | several | - | - | -
Formate diffusion extracellular to periplasm | Formate [extracellular space] ⇌ Formate [periplasm] | several | - | - | -
formate transport in via proton symport, periplasmatic | Formate [periplasm] + H+ [periplasm] ⇌ Formate [cytosol] + H+ [cytosol] | several | - | - | -
D-Fructuronate diffusion extracellular to periplasm | D-Fructuronate [extracellular space] ⇌ D-Fructuronate [periplasm] | several | - | - | -
D-fructuronate transport via proton symport, reversible, periplasmatic | D-Fructuronate [periplasm] + H+ [periplasm] ⇌ D-Fructuronate [cytosol] + H+ [cytosol] | several | - | - | -
D-Fructose diffusion extracellular to periplasm | D-Fructose [extracellular space] ⇌ D-Fructose [periplasm] | several | - | - | -
D-fructose transport via PEP:Pyr PTS, periplasmatic | D-Fructose [periplasm] + Phosphoenolpyruvate [cytosol] → D-Fructose 1-phosphate [cytosol] + Pyruvate [cytosol] | several | - | - | -
L-Fucose 1-phosphate diffusion extracellular to periplasm | L-Fucose 1-phosphate [extracellular space] ⇌ L-Fucose 1-phosphate [periplasm] | several | - | - | -
Fucose 1-phosphate transport via phosphate antiport, periplasmatic | L-Fucose 1-phosphate [periplasm] + 2 phosphate [cytosol] ⇌ L-Fucose 1-phosphate [cytosol] + 2 phosphate [periplasm] | several | - | - | -
Fumarate diffusion extracellular to periplasm | Fumarate [extracellular space] ⇌ Fumarate [periplasm] | several | - | - | -
Fumarate transport via proton symport (2 H), periplasmatic | Fumarate [periplasm] + 2 H+ [periplasm] → Fumarate [cytosol] + 2 H+ [cytosol] | several | - | - | -
Fumarate transport via diffusion, periplasmatic | Fumarate [cytosol] ⇌ Fumarate [periplasm] | several | - | - | -
fumarate irreversible transport via symport, periplasmatic | Fumarate [periplasm] + H+ [periplasm] → Fumarate [cytosol] + H+ [cytosol] | several | - | - | -
fluvstatin-glucuronide diffusion extracellular to periplasm | fluvstatin-glucuronide [extracellular space] ⇌ fluvstatin-glucuronide [periplasm] | several | - | - | -
Glucuronate transport in via proton symport fluvstatin-glucuronide, periplasmatic | fluvstatin-glucuronide [periplasm] + H+ [periplasm] → fluvstatin-glucuronide [cytosol] + H+ [cytosol] | several | - | - | -
des-isopropyl-dihydro-fluvastatin-tetranor-glucuronide diffusion extracellular to periplasm | des-isopropyl-dihydro-fluvastatin-tetranor-glucuronide [extracellular space] ⇌ des-isopropyl-dihydro-fluvastatin-tetranor-glucuronide [periplasm] | several | - | - | -
Glucuronate transport in via proton symport des-isopropyl-dihydro-fluvastatin-tetranor-glucuronide, periplasmatic | des-isopropyl-dihydro-fluvastatin-tetranor-glucuronide [periplasm] + H+ [periplasm] → des-isopropyl-dihydro-fluvastatin-tetranor-glucuronide [cytosol] + H+ [cytosol] | several | - | - | -
beta-glucuronidase reaction product export des-isopropyl-dihydro-fluvastatin-tetranor, periplasmatic | des-isopropyl-dihydro-fluvastatin-tetranor [cytosol] → des-isopropyl-dihydro-fluvastatin-tetranor [periplasm] | several | - | - | -
des-isopropyl-dihydro-fluvastatin-tetranor diffusion extracellular to periplasm | des-isopropyl-dihydro-fluvastatin-tetranor [extracellular space] ⇌ des-isopropyl-dihydro-fluvastatin-tetranor [periplasm] | several | - | - | -
beta-glucuronidase reaction product export fluvastatin, periplasmatic | fluvastatin [cytosol] → fluvastatin [periplasm] | several | - | - | -
fluvastatin diffusion extracellular to periplasm | fluvastatin [extracellular space] ⇌ fluvastatin [periplasm] | several | - | - | -
D-Glucose 6-phosphate diffusion extracellular to periplasm | D-Glucose 6-phosphate [extracellular space] ⇌ D-Glucose 6-phosphate [periplasm] | several | - | - | -
Glucose-6-phosphate transport via phosphate antiport, periplasmatic | D-Glucose 6-phosphate [periplasm] + 2 phosphate [cytosol] → D-Glucose 6-phosphate [cytosol] + 2 phosphate [periplasm] | several | - | - | -
D-Galactonate diffusion extracellular to periplasm | D-Galactonate [extracellular space] ⇌ D-Galactonate [periplasm] | several | - | - | -
D-galactonate transport via proton symport, reversible, periplasmatic | D-Galactonate [periplasm] + H+ [periplasm] ⇌ D-Galactonate [cytosol] + H+ [cytosol] | several | - | - | -
D-Galactarate diffusion extracellular to periplasm | D-Galactarate [extracellular space] ⇌ D-Galactarate [periplasm] | several | - | - | -
galactarate transport in via proton symport, periplasmatic | D-Galactarate [periplasm] + H+ [periplasm] ⇌ D-Galactarate [cytosol] + H+ [cytosol] | several | - | - | -
galactitol diffusion extracellular to periplasm | galactitol [extracellular space] ⇌ galactitol [periplasm] | several | - | - | -
Galactitol transport via PEP:Pyr PTS, periplasmatic | galactitol [periplasm] + Phosphoenolpyruvate [cytosol] → Galactitol 1-phosphate [cytosol] + Pyruvate [cytosol] | several | - | - | -
galacturonate transport in via proton symport, periplasmatic | D-Galacturonate [cytosol] + H+ [cytosol] ⇌ D-Galacturonate [periplasm] + H+ [periplasm] | several | - | - | -
D-Galacturonate diffusion extracellular to periplasm | D-Galacturonate [extracellular space] ⇌ D-Galacturonate [periplasm] | several | - | - | -
D-Galactose diffusion extracellular to periplasm | D-Galactose [extracellular space] ⇌ D-Galactose [periplasm] | several | - | - | -
D-galactose transport via ABC system, periplasmatic | ATP [cytosol] + D-Galactose [periplasm] + H2O [cytosol] → ADP [cytosol] + D-Galactose [cytosol] + H+ [cytosol] + phosphate [cytosol] | several | 3.6.3.17 | - | -
Galactose Transport (Uniport), periplasmatic | D-Galactose [periplasm] ⇌ D-Galactose [cytosol] | several | - | - | -
D-Galactose Transport via Proton Symport, periplasmatic | D-Galactose [periplasm] + 2 H+ [periplasm] → D-Galactose [cytosol] + 2 H+ [cytosol] | several | - | - | -
D-Glucosamine diffusion extracellular to periplasm | D-Glucosamine [extracellular space] ⇌ D-Glucosamine [periplasm] | several | - | - | -
D-glucosamine transport via PEP:Pyr PTS, periplasmatic | D-Glucosamine [periplasm] + Phosphoenolpyruvate [cytosol] → D-Glucosamine 6-phosphate [cytosol] + Pyruvate [cytosol] | several | - | - | -
gamma-butyrobetaine transport, periplasmatic | gamma-butyrobetaine [cytosol] → gamma-butyrobetaine [periplasm] | several | - | - | -
Glycocholate diffusion extracellular to periplasm | glycocholate [extracellular space] ⇌ glycocholate [periplasm] | several | - | - | -
glucuronide-conjugate of 3-methoxy-acetaminophen diffusion extracellular to periplasm | glucuronide-conjugate of 3-methoxy-acetaminophen [extracellular space] ⇌ glucuronide-conjugate of 3-methoxy-acetaminophen [periplasm] | several | - | - | -
Glucuronate transport in via proton symport glucuronide-conjugate of 3-methoxy-acetaminophen, periplasmatic | glucuronide-conjugate of 3-methoxy-acetaminophen [periplasm] + H+ [periplasm] → glucuronide-conjugate of 3-methoxy-acetaminophen [cytosol] + H+ [cytosol] | several | - | - | -
D-gluconate diffusion extracellular to periplasm | D-gluconate [extracellular space] ⇌ D-gluconate [periplasm] | several | - | - | -
D-gluconate transport via proton symport, reversible, periplasmatic | D-gluconate [periplasm] + H+ [periplasm] ⇌ D-gluconate [cytosol] + H+ [cytosol] | several | - | - | -
D-glucarate(2-) diffusion extracellular to periplasm | D-glucarate(2-) [extracellular space] ⇌ D-glucarate(2-) [periplasm] | several | - | - | -
glucarate transport in via proton symport, periplasmatic | D-glucarate(2-) [periplasm] + H+ [periplasm] ⇌ D-glucarate(2-) [cytosol] + H+ [cytosol] | several | - | - | -
D-glucuronate diffusion extracellular to periplasm | D-glucuronate [extracellular space] ⇌ D-glucuronate [periplasm] | several | - | - | -
glucuronate transport in via proton symport, periplasmatic | D-glucuronate [periplasm] + H+ [periplasm] ⇌ D-glucuronate [cytosol] + H+ [cytosol] | several | - | - | -
D-glucose diffusion extracellular to periplasm | D-glucose [extracellular space] ⇌ D-glucose [periplasm] | several | - | - | -
D-glucose transport via ABC system, periplasmatic | ATP [cytosol] + D-glucose [periplasm] + H2O [cytosol] → ADP [cytosol] + D-glucose [cytosol] + H+ [cytosol] + phosphate [cytosol] | several | 3.6.3.17 | - | -
D-glucose transport via PEP:Pyr PTS, periplasmatic | D-glucose [periplasm] + Phosphoenolpyruvate [cytosol] → D-Glucose 6-phosphate [cytosol] + Pyruvate [cytosol] | several | - | - | -
L-glutamine diffusion extracellular to periplasm | L-glutamine [extracellular space] ⇌ L-glutamine [periplasm] | several | - | - | -
L-glutamine transport via ABC system, periplasmatic | ATP [cytosol] + L-glutamine [periplasm] + H2O [cytosol] → ADP [cytosol] + L-glutamine [cytosol] + H+ [cytosol] + phosphate [cytosol] | several | 3.6.3.21 | - | -
L-glutamine reversible transport via proton symport, periplasmatic | L-glutamine [periplasm] + H+ [periplasm] ⇌ L-glutamine [cytosol] + H+ [cytosol] | several | - | - | -
Galantamine Glucuronide diffusion extracellular to periplasm | Galantamine Glucuronide [extracellular space] ⇌ Galantamine Glucuronide [periplasm] | several | - | - | -
Glucuronate transport in via proton symport Galantamine Glucuronide, periplasmatic | Galantamine Glucuronide [periplasm] + H+ [periplasm] → Galantamine Glucuronide [cytosol] + H+ [cytosol] | several | - | - | -
beta-glucuronidase reaction product export Galantamine, periplasmatic | Galantamine [cytosol] → Galantamine [periplasm] | several | - | - | -
Galantamine diffusion extracellular to periplasm | Galantamine [extracellular space] ⇌ Galantamine [periplasm] | several | - | - | -
L-glutamate diffusion extracellular to periplasm | L-glutamate [extracellular space] ⇌ L-glutamate [periplasm] | several | - | - | -
L-glutamate transport via ABC system, periplasmatic | ATP [cytosol] + L-glutamate [periplasm] + H2O [cytosol] → ADP [cytosol] + L-glutamate [cytosol] + H+ [cytosol] + phosphate [cytosol] | several | 3.6.3.21 | - | -
L-glutamate transport in via proton symport, periplasmatic | L-glutamate [periplasm] + H+ [periplasm] → L-glutamate [cytosol] + H+ [cytosol] | several | - | - | -
Major Facilitator (Mfs) Tcdb:2.A.18.6.3, periplasmatic | L-glutamate [periplasm] + Sodium [periplasm] → L-glutamate [cytosol] + Sodium [cytosol] | several | - | - | -
Glycyl-L-asparagine diffusion extracellular to periplasm | Glycyl-L-asparagine [extracellular space] ⇌ Glycyl-L-asparagine [periplasm] | several | - | - | -
Glycyl-L-asparagine transport via ABC system, periplasmatic | ATP [cytosol] + Glycyl-L-asparagine [periplasm] + H2O [cytosol] → ADP [cytosol] + Glycyl-L-asparagine [cytosol] + H+ [cytosol] + phosphate [cytosol] | several | - | - | -
Glycyl-L-aspartate diffusion extracellular to periplasm | Glycyl-L-aspartate [extracellular space] ⇌ Glycyl-L-aspartate [periplasm] | several | - | - | -
Glycyl-L-aspartate transport via ABC system, periplasmatic | ATP [cytosol] + Glycyl-L-aspartate [periplasm] + H2O [cytosol] → ADP [cytosol] + Glycyl-L-aspartate [cytosol] + H+ [cytosol] + phosphate [cytosol] | several | - | - | -
glycine betaine diffusion extracellular to periplasm | glycine betaine [extracellular space] ⇌ glycine betaine [periplasm] | several | - | - | -

Subsystem: Transport, periplasmatic